One subsystem of azospira_genomic (mishakula-group/community_sampling), a genome-scale metabolic model of an organism or community that the file does not name: 14 reactions and 2 genes.
The model file names no subsystems; reactions are grouped by the subsystem or pathway that their identifiers have in BiGG, VMH, KEGG or MetaCyc, so a group may be only a fragment of its pathway.

- Phosphate0 [oryzae_c] + Adenosine0 [oryzae_c] + 0.01 oryzae_PUNP1_oryzae_c upper bound [fraction_reaction] <=> Adenine0 [oryzae_c] + Ribose 1-phosphate0 [oryzae_c] + 0.01 oryzae_PUNP1_oryzae_c lower bound [fraction_reaction]. Adenosine:phosphate alpha-D-ribosyltransferase (EC 2.4.2.1), encoded by oryzae_NC_016616_1_2683245_2683955.
- Adenine0 [oryzae_c] + PRPP0 [oryzae_c] + 0.01 oryzae_ADPT_oryzae_c lower bound [fraction_reaction] => PPi0 [oryzae_c] + H+0 [oryzae_c] + AMP0 [oryzae_c]. AMP:diphosphate phospho-D-ribosyltransferase (EC 2.4.2.7), encoded by oryzae_NC_016616_1_2863028_2863546.
- PPi0 [oryzae_c] + H+0 [oryzae_c] + AICAR0 [oryzae_c] + 0.01 oryzae_ADPT2_oryzae_c upper bound [fraction_reaction] <=> PRPP0 [oryzae_c] + 5-Amino-4-imidazolecarboxyamide0 [oryzae_c] + 0.01 oryzae_ADPT2_oryzae_c lower bound [fraction_reaction]. adenine phosphoribosyltransferase (EC 2.4.2.7), encoded by oryzae_NC_016616_1_2863028_2863546.
- PRPP0 [oryzae_c] + Guanine0 [oryzae_c] + 0.01 oryzae_GPAR_oryzae_c lower bound [fraction_reaction] => PPi0 [oryzae_c] + H+0 [oryzae_c] + GMP0 [oryzae_c]. GMP:diphosphate 5-phospho-alpha-D-ribosyltransferase (EC 2.4.2.7), encoded by oryzae_NC_016616_1_2863028_2863546.
- Phosphate0 [oryzae_c] + Deoxyadenosine0 [oryzae_c] + 0.01 oryzae_PUNP2_oryzae_c upper bound [fraction_reaction] <=> Adenine0 [oryzae_c] + deoxyribose-1-phosphate0 [oryzae_c] + 0.01 oryzae_PUNP2_oryzae_c lower bound [fraction_reaction]. Deoxyadenosine:orthophosphate ribosyltransferase (EC 2.4.2.1), encoded by oryzae_NC_016616_1_2683245_2683955.
- Phosphate0 [oryzae_c] + Deoxyguanosine0 [oryzae_c] + 0.01 oryzae_PUNP4_oryzae_c upper bound [fraction_reaction] <=> Guanine0 [oryzae_c] + deoxyribose-1-phosphate0 [oryzae_c] + 0.01 oryzae_PUNP4_oryzae_c lower bound [fraction_reaction]. Deoxyguanosine:orthophosphate ribosyltransferase (EC 2.4.2.1), encoded by oryzae_NC_016616_1_2683245_2683955.
- Phosphate0 [oryzae_c] + Deoxyuridine0 [oryzae_c] + 0.01 oryzae_DURIPP_oryzae_c upper bound [fraction_reaction] <=> Uracil0 [oryzae_c] + deoxyribose-1-phosphate0 [oryzae_c] + 0.01 oryzae_DURIPP_oryzae_c lower bound [fraction_reaction]. deoxyuridine:orthophosphate 2-deoxy-D-ribosyltransferase (EC 2.4.2.1), encoded by oryzae_NC_016616_1_2683245_2683955.
- Phosphate0 [oryzae_c] + Deoxyinosine0 [oryzae_c] + 0.01 oryzae_PUNP6_oryzae_c upper bound [fraction_reaction] <=> HYXN0 [oryzae_c] + deoxyribose-1-phosphate0 [oryzae_c] + 0.01 oryzae_PUNP6_oryzae_c lower bound [fraction_reaction]. Deoxyinosine:orthophosphate ribosyltransferase (EC 2.4.2.1), encoded by oryzae_NC_016616_1_2683245_2683955.
- Phosphate0 [oryzae_c] + Inosine0 [oryzae_c] + 0.01 oryzae_PUNP5_oryzae_c upper bound [fraction_reaction] <=> Ribose 1-phosphate0 [oryzae_c] + HYXN0 [oryzae_c] + 0.01 oryzae_PUNP5_oryzae_c lower bound [fraction_reaction]. inosine:phosphate alpha-D-ribosyltransferase (EC 2.4.2.1), encoded by oryzae_NC_016616_1_2683245_2683955.
- Phosphate0 [oryzae_c] + Guanosine0 [oryzae_c] + 0.01 oryzae_PUNP3_oryzae_c upper bound [fraction_reaction] <=> Ribose 1-phosphate0 [oryzae_c] + Guanine0 [oryzae_c] + 0.01 oryzae_PUNP3_oryzae_c lower bound [fraction_reaction]. guanosine:phosphate alpha-D-ribosyltransferase (EC 2.4.2.1), encoded by oryzae_NC_016616_1_2683245_2683955.
- Phosphate0 [oryzae_c] + Nebularine0 [oryzae_c] + 0.01 oryzae_PUNP8_oryzae_c upper bound [fraction_reaction] <=> Ribose 1-phosphate0 [oryzae_c] + Purine0 [oryzae_c] + 0.01 oryzae_PUNP8_oryzae_c lower bound [fraction_reaction]. purine-nucleoside:phosphate ribosyltransferase (EC 2.4.2.1), encoded by oryzae_NC_016616_1_2683245_2683955.
- Phosphate0 [oryzae_c] + N-Ribosylnicotinamide0 [oryzae_c] + 0.01 oryzae_PNP_oryzae_c upper bound [fraction_reaction] => H+0 [oryzae_c] + Ribose 1-phosphate0 [oryzae_c] + Nicotinamide0 [oryzae_c]. N-Ribosylnicotinamide:orthophosphate ribosyltransferase (EC 2.4.2.1), encoded by oryzae_NC_016616_1_2683245_2683955.
- Phosphate0 [oryzae_c] + Nicotinate D-ribonucleoside0 [oryzae_c] + 0.01 oryzae_NP1_oryzae_c upper bound [fraction_reaction] => H+0 [oryzae_c] + Ribose 1-phosphate0 [oryzae_c] + Niacin0 [oryzae_c]. Nicotinate D-ribonucleoside:orthophosphate ribosyltransferase (EC 2.4.2.1), encoded by oryzae_NC_016616_1_2683245_2683955.
- Phosphate0 [oryzae_c] + Xanthosine0 [oryzae_c] + 0.01 oryzae_PUNP7_oryzae_c upper bound [fraction_reaction] => Ribose 1-phosphate0 [oryzae_c] + XAN0 [oryzae_c]. Xanthosine:orthophosphate ribosyltransferase (EC 2.4.2.1), encoded by oryzae_NC_016616_1_2683245_2683955.

Subsystem: adenine and adenosine salvage I